One subsystem of YL27 (AGStecher/OMM12-Resource), a genome-scale metabolic model of an organism or community that the file does not name: 7 reactions and 4 genes.

- H2O + NAD + L-Glutamate <-> H+ + NADH + 2-Oxoglutarate + NH3 in the cytosol. L-Glutamate:NAD+ oxidoreductase (deaminating) (EC 1.4.1.2), encoded by QQR09027_1 or QQR10148_1.
- 2 NADH + 2 Oxidizedferredoxin + Crotonyl-CoA -> 2 NAD + Butyryl-CoA + 2 Reducedferredoxin in the cytosol. Butyryl-CoA dehydrogenase (Etf complex) (EC 1.3.1.109), encoded by QQR09563_1.
- Acetate + Butyryl-CoA <-> Acetyl-CoA + Butyrate in the cytosol. Butanoyl-CoA:acetate CoA-transferase (EC 2.8.3.1, 2.8.3.8), encoded by QQR08387_1.
- Acetate + Acetoacetyl-CoA <-> Acetyl-CoA + Acetoacetate in the cytosol. Acetoacetyl-CoA:acetate CoA-transferase (EC 2.8.3.1, 2.8.3.8), encoded by QQR08387_1.
- H+ + Acetyl-CoA + 3-Hydroxy-5-oxohexanoate <-> Acetate + 3-Hydroxy-5-oxohexanoyl-CoA in the cytosol. 3-hydroxy-5-oxohexanoyl-CoA:acetate CoA-transferase (EC 2.8.3.1, 2.8.3.8), encoded by QQR08387_1.
- Acetate + Acyl-CoA -> H+ + Acetyl-CoA + Alkanate in the cytosol. Acyl-CoA:acetate CoA-transferase (EC 2.8.3.1, 2.8.3.8), encoded by QQR08387_1.
- Acetyl-CoA + Hexanoate <-> Acetate + Hexanoyl-CoA in the cytosol. Acetyl-CoA:hexanoate-CoA transferase (EC 2.8.3.1, 2.8.3.8), encoded by QQR08387_1.

Subsystem: L-glutamate degradation V (via hydroxyglutarate)